Glutamate metabolism in Yersinia pseudotuberculosis B 6863
Subsystem of AGORA2 Yersinia pseudotuberculosis B 6863, a genome-scale metabolic model of Yersinia pseudotuberculosis B 6863, version 2.01. It holds 12 reactions and 18 genes.

1. D-Glutamate hydro-lyase (cyclizing)
   D-Glutamate <-> 5-Oxo-D-proline + Water  (cytosol)
   Genes: QZ04_RS03150

2. glutamate racemase, EC 5.1.1.3
   D-Glutamate <-> L-glutamate  (cytosol)
   Genes: 1286086.3.1253.peg
   MetaNetX MNXR31606

3. 4-aminobutyrate transaminase, EC 2.6.1.19
   4-Aminobutanoate + 2-Oxoglutarate <-> L-glutamate + Succinic semialdehyde  (cytosol)
   Genes: QZ04_RS03575
   MetaNetX MNXR30569

4. L-Alanine Transaminase, EC 2.6.1.2
   2-Oxoglutarate + L-alanine <-> L-glutamate + Pyruvate  (cytosol)
   Genes: 1286086.3.3169.peg
   Rhea 19456; KEGG R00258; MetaNetX MNXR95698

5. ATP:L-glutamate 1-phosphotransferase
   ATP + L-glutamate + proton <-> ADP + L-Glutamyl 1-phosphate  (cytosol)
   Genes: pgk or QZ04_RS03380

6. Glutamine Synthetase, EC 6.3.1.2
   ATP + L-glutamate + Ammonium -> ADP + L-glutamine + proton + hydrogenphosphate  (cytosol)
   Genes: 1286086.3.3936_18.peg
   Rhea 16172; KEGG R00253; MetaNetX MNXR100024

7. glutaminase, EC 1.4.1.13, 1.4.7.1, 3.5.1.2, 3.5.1.38, 4.3.3.6, 6.3.4.2, 6.3.5.2, 6.3.5.4, 6.3.5.5
   L-glutamine + Water -> L-glutamate + Ammonium  (cytosol)
   Genes: 1286086.3.1303.peg or 1286086.3.3840.peg
   Rhea 15892; KEGG R00256; MetaNetX MNXR100030

8. Glutamate Decarboxylase, EC 4.1.1.15
   L-glutamate + proton -> 4-Aminobutanoate + Carbon dioxide  (cytosol)
   Genes: speA or EL213_RS13890
   Rhea 17788; KEGG R00261; MetaNetX MNXR95942

9. L-Glutamate:NADP+ oxidoreductase (transaminating), EC 1.4.1.13
   2 L-glutamate + Nicotinamide adenine dinucleotide phosphate <-> 2-Oxoglutarate + L-glutamine + proton + Nicotinamide adenine dinucleotide phosphate - reduced  (cytosol)
   Genes: QZ04_RS05695 and (QZ04_RS05700 or QZ04_RS15455)
   MetaNetX MNXR31609

10. glutamate synthase (NADH2), EC 1.4.1.13
   2-Oxoglutarate + L-glutamine + proton + Nicotinamide adenine dinucleotide - reduced -> 2 L-glutamate + Nicotinamide adenine dinucleotide  (cytosol)
   Genes: 1286086.3.1215_1.peg or 1286086.3.1216_2.peg or 1286086.3.3288_2.peg
   MetaNetX MNXR31608

11. 1-pyrroline-5-carboxylate dehydrogenase, EC 1.5.1.12
   1-Pyrroline-5-carboxylate + 2 Water + Nicotinamide adenine dinucleotide -> L-glutamate + proton + Nicotinamide adenine dinucleotide - reduced  (cytosol)
   Genes: QZ04_RS12650
   MetaNetX MNXR69619

12. 1-pyrroline-5-carboxylate dehydrogenase, EC 1.5.1.12
   L-Glutamate 5-semialdehyde + Water + Nicotinamide adenine dinucleotide -> L-glutamate + 2 proton + Nicotinamide adenine dinucleotide - reduced  (cytosol)
   Genes: QZ04_RS12650
   MetaNetX MNXR32297

Genes: QZ04_RS03575, 1286086.3.3169.peg, pgk, QZ04_RS03380, 1286086.3.3936_18.peg, speA, EL213_RS13890, QZ04_RS03150, 1286086.3.1303.peg, 1286086.3.3840.peg, QZ04_RS05695, QZ04_RS05700, QZ04_RS15455, 1286086.3.1253.peg, 1286086.3.1215_1.peg, 1286086.3.1216_2.peg, 1286086.3.3288_2.peg, QZ04_RS12650